Lactobacillus rhamnosus strain Lrh22 (Tjmoutinho/Lactobacillus): Starch and sucrose metabolism
Organism: Lacticaseibacillus rhamnosus
13 reactions and 15 genes.
The model file names no subsystems; reactions are grouped by the subsystem or pathway that their identifiers have in BiGG, VMH, KEGG or MetaCyc, so a group may be only a fragment of its pathway.

reaction | equation | compartment | EC | gene rule | PMID
rxn00695_c: ATP:alpha-D-glucose-1-phosphate adenylyltransferase | ATP + Glucose-1-phosphate <-> PPi + ADPglucose | cytosol | 2.7.7.27 | 47715_._144_._peg_._759 and 47715_._144_._peg_._760 | -
rxn01966_c: alpha,alpha-Trehalose:orthophosphate beta-D-glucosyltransferase | Phosphate + TRHL <-> D-Glucose + beta-D-Glucose 1-phosphate | cytosol | 2.4.1.64 | 47715_._144_._peg_._516 | -
rxn01132_c: Maltose:phosphate 1-beta-D-glucosyltransferase | Phosphate + Maltose <-> D-Glucose + beta-D-Glucose 1-phosphate | cytosol | 2.4.1.8 | 47715_._144_._peg_._516 | -
rxn00606_c: alpha,alpha-Trehalose-6-phosphate phosphoglucohydrolase | H2O + Trehalose 6-phosphate <-> D-Glucose + D-glucose-6-phosphate | cytosol | 3.2.1.122, 3.2.1.93 | 47715_._144_._peg_._1557 | -
rxn05746_c: Maltodextrin glucosidase (maltotriose) | H2O + Amylotriose <-> D-Glucose + Maltose | cytosol | 2.4.1.8, 3.2.1.20 | 47715_._144_._peg_._1066 or 47715_._144_._peg_._2586 or 47715_._144_._peg_._514 | -
rxn06094_c: Dextrin 6-alpha-D-glucanohydrolase | H2O + Starch <-> D-Glucose + Amylose | cytosol | 3.2.1.33 | 47715_._144_._peg_._2772 | -
rxn00007_c: alpha,alpha-Trehalose glucohydrolase | H2O + TRHL <-> 2 D-Glucose | cytosol | 3.2.1.28 | 47715_._144_._peg_._238 | -
rxn00022_c: maltose glucohydrolase | H2O + Maltose -> 2 D-Glucose | cytosol | 3.2.1.20 | (47715_._144_._peg_._1066 or 47715_._144_._peg_._2586 or 47715_._144_._peg_._514) or 47715_._144_._peg_._201 | -
rxn01967_c: beta-D-Glucose 1-phosphate 1,6-phosphomutase | beta-D-Glucose 1-phosphate <-> beta-D-Glucose 6-phosphate | cytosol | 5.4.2.6 | 47715_._144_._peg_._517 or 47715_._144_._peg_._517 | -
rxn00020_c: cellobiose glucohydrolase | H2O + CELB -> 2 beta-D-Glucose | cytosol | 3.2.1.21 | 47715_._144_._peg_._1483 | -
rxn01215_c: 3-phospho-D-glyceroyl-phosphate:alpha-D-glucose-1-phosphate 6-phosphotransferase | H+ + Glucose-1-phosphate + 1,3-Bisphospho-D-glycerate <-> 3-Phosphoglycerate + alpha-D-glucose-1,6-biphosphate | cytosol | 2.7.1.106 | 47715_._144_._peg_._1770 | -
rxn00607_c: Maltose-6'-phosphate 6-phosphoglucohydrolase | H2O + maltose-6-phosphate -> D-Glucose + D-glucose-6-phosphate | cytosol | 3.2.1.122 | 47715_._144_._peg_._1051 or 47715_._144_._peg_._1839 | -
rxn00222_c: cellobiose glucohydrolase | H2O + CELB -> 2 D-Glucose | cytosol | 3.2.1.21, 3.2.1.74 | 47715_._144_._peg_._1483 | -